Nicotinate and nicotinamide metabolism in Borrelia burgdorferi (strain ATCC 35210 / B31 / CIP 102532 / DSM 4680)
Subsystem of Path2Models BMID000000141725, a genome-scale metabolic model of Borrelia burgdorferi (strain ATCC 35210 / B31 / CIP 102532 / DSM 4680). It holds 11 reactions and 7 genes.
The model assigns no subsystems; reactions are grouped by the KEGG pathway of their KEGG reaction, so a group may be only a fragment of its pathway. Arrows are two-way because the pipeline did not curate directions.

1. ATP:nicotinamide-nucleotide adenylyltransferase (MNXR3836_i), EC 2.7.7.1, 2.7.7.18
   H(+) + nicotinate beta-D-ribonucleotide + ATP <-> diphosphate(3-) + deamido-NAD(2-)  (intracellular)
   Genes: BB_0782 or MetaCyc_G9SO_792_MONOMER

2. Deamido-NAD+:L-glutamine amido-ligase (AMP-forming) (MNXR33034_i), EC 6.3.1.5, 6.3.5.1
   H2O + ATP + deamido-NAD(2-) + L-glutamine zwitterion <-> H(+) + diphosphate(3-) + AMP + NAD(+) + L-glutamate  (intracellular)

3. ATP:nicotinamide-nucleotide adenylyltransferase (MNXR3827_i), EC 2.7.7.1, 2.7.7.18
   H(+) + ATP + beta-nicotinamide D-ribonucleotide <-> diphosphate(3-) + NAD(+)  (intracellular)
   Genes: BB_0782

4. ATP:NAD+ 2'-phosphotransferase (MNXR3759_i), EC 2.7.1.23
   H(+) + NADP(+) + ADP <-> ATP + NAD(+)  (intracellular)
   Genes: BB_0311 or MetaCyc_G9SO_310_MONOMER

5. NADPH:NAD+ oxidoreductase (MNXR3771_i), EC 1.6.1.1, 1.6.1.2
   NADPH + NAD(+) <-> NADH(2-) + NADP(+)  (intracellular)
   Genes: BB_0311

6. NAD nucleosidase, mitochondrial (MNXR3760_i), EC 3.2.2.5, 3.2.2.6, 3.5.1.-
   H2O + NAD(+) <-> H(+) + nicotinamide + ADP-D-ribose  (intracellular)

7. Nicotinamide amidohydrolase (MNXR3835_i), EC 3.5.1.19
   H2O + nicotinamide <-> NH4(+) + nicotinate  (intracellular)
   Genes: MetaCyc_G9SO_1519_MONOMER

8. Nicotinate D-ribonucleotide:diphosphate phosphoribosyltransferase (MNXR55749_i), EC 2.4.2.11
   H(+) + nicotinate + 5-phosphoribosyl diphosphate <-> diphosphate(3-) + nicotinate beta-D-ribonucleotide  (intracellular)
   Genes: BB_0635 or MetaCyc_G9SO_644_MONOMER

9. Nicotinamide-D-ribonucleotide amidohydrolase (MNXR3828_i), EC 3.5.1.42
   H2O + beta-nicotinamide D-ribonucleotide <-> NH4(+) + nicotinate beta-D-ribonucleotide  (intracellular)

10. Nicotinamide D-ribonucleotide phosphoribohydrolase (MNXR55768_i), EC 3.2.2.14
   H2O + beta-nicotinamide D-ribonucleotide <-> H(+) + nicotinamide + D-ribose 5-phosphate  (intracellular)

11. NAD+ phosphohydrolase (MNXR3745_i), EC 3.6.1.22, 3.6.1.9, 6.5.1.2
   H2O + NAD(+) <-> 2 H(+) + AMP + beta-nicotinamide D-ribonucleotide  (intracellular)

Genes: BB_0782, MetaCyc_G9SO_792_MONOMER, BB_0635, MetaCyc_G9SO_644_MONOMER, BB_0311, MetaCyc_G9SO_310_MONOMER, MetaCyc_G9SO_1519_MONOMER